One subsystem of reduced_model_S40 (LewisLabUCSD/iCHO3K), a genome-scale metabolic model of an organism or community that the file does not name: 1380 reactions and 130 genes (part 5 of 7).

reaction | equation | compartment | EC | gene rule | PMID
3-oxoacyl-[acyl-carrier-protein] synthase (n-C8:0) | H+ + malonyl-[acyl-carrier protein] + hexanoyl-acp (n-c6:0acp) -> co2 + acyl carrier protein + 3-oxooctanoyl-[acyl-carrier protein] | cytosol | 2.3.1.86 | Fasn | -
3-oxoacyl-[acyl-carrier-protein] reductase (n-C8:0) | H+ + NADPH + 3-oxooctanoyl-[acyl-carrier protein] -> NADP+ + (r)-3-hydroxyoctanoyl-[acyl-carrier protein] | cytosol | 1.1.1.100, 2.3.1.-, 2.3.1.85 | Fasn | -
3-hydroxyacyl-[acyl-carrier-protein] dehydratase (n-C8:0) | (r)-3-hydroxyoctanoyl-[acyl-carrier protein] -> h2o + trans-Oct-2-enoyl-[acyl-carrier protein] | cytosol | 2.3.1.-, 2.3.1.85, 2.3.1.86 | Fasn | -
enoyl-[acyl-carrier-protein] reductase (NADPH) (n-C8:0) | H+ + NADPH + trans-Oct-2-enoyl-[acyl-carrier protein] -> NADP+ + octanoyl-acp | cytosol | 2.3.1.86 | Fasn | -
Octanoyl-[Acyl-Carrier Protein]:Malonyl Coenzyme A C-Acyltransferase (Decarboxylating, Oxoacyl- And Enoyl-Reducing And Thioester-Hydrolysing) Fatty Acid Biosynthesis | NADP+ + octanoyl-acp -> H+ + NADPH + trans-Oct-2-enoyl-[acyl-carrier protein] | cytosol | - | Fasn | -
Octanoyl-[Acyl-Carrier Protein]:Malonyl-[Acyl-Carrier-Protein] C-Acyltransferase (Decarboxylating) Fatty Acid Biosynthesis | H+ + malonyl-[acyl-carrier protein] + octanoyl-acp -> co2 + acyl carrier protein + 3-oxodecanoyl-[acyl-carrier protein] | cytosol | - | Fasn | -
(3R)-3-Hydroxyoctanoyl-[Acyl-Carrier-Protein]:NADP+ Oxidoreductase Fatty Acid Biosynthesis | NADP+ + (r)-3-hydroxyoctanoyl-[acyl-carrier protein] -> H+ + NADPH + 3-oxooctanoyl-[acyl-carrier protein] | cytosol | - | Fasn | -
(3R)-3-Hydroxybutanoyl-[Acyl-Carrier-Protein] Hydro-Lyase | (r)-3-hydroxyoctanoyl-[acyl-carrier protein] -> h2o + trans-Oct-2-enoyl-[acyl-carrier protein] | cytosol | - | Fasn | -
Hexanoyl-[Acyl-Carrier Protein]:Oxoacyl- And Enoyl-Reducing And Thioester-Hydrolysing) Fatty Acid Biosynthesis | NADP+ + hexanoyl-acp (n-c6:0acp) -> H+ + NADPH + trans-hex-2-enoyl-[acyl-carrier protein] | cytosol | - | Fasn | -
(3R)-3-Hydroxyhexanoyl-[Acyl-Carrier-Protein]:NADP+ Oxidoreductase Fatty Acid Biosynthesis | NADP+ + (r)-3-hydroxyhexanoyl-[acyl-carrier protein] -> H+ + NADPH + 3-oxohexanoyl-[acyl-carrier protein] | cytosol | - | Fasn | -
Fatty-Acid Synthase | H+ + malonyl-[acyl-carrier protein] + pentanoyl-acp -> co2 + acyl carrier protein + 3-oxoheptanoyl-acp | cytosol | - | Fasn | -
Fatty-Acid Synthase | H+ + NADPH + 3-oxoheptanoyl-acp -> NADP+ + 3-hydroxyheptanoyl-acp | cytosol | - | Fasn | -
Fatty-Acid Synthase | 3-hydroxyheptanoyl-acp -> h2o + (2e)-heptenoyl-acp | cytosol | - | Fasn | -
Fatty-Acid Synthase | H+ + NADPH + (2e)-heptenoyl-acp -> NADP+ + heptanoyl-acp | cytosol | - | Fasn | -
Fatty-Acid Synthase | H+ + malonyl-[acyl-carrier protein] + heptanoyl-acp -> co2 + acyl carrier protein + 3-oxononanoyl-acp | cytosol | - | Fasn | -
Fatty-Acid Synthase | H+ + NADPH + 3-oxononanoyl-acp -> NADP+ + 3-hydroxynonanoyl-acp | cytosol | - | Fasn | -
Fatty-Acid Synthase | 3-hydroxynonanoyl-acp -> h2o + (2e)-nonenoyl-acp | cytosol | - | Fasn | -
Fatty-Acid Synthase | H+ + NADPH + (2e)-nonenoyl-acp -> NADP+ + nonanoyl-acp | cytosol | - | Fasn | -
Fatty-Acid Synthase | H+ + malonyl-[acyl-carrier protein] + nonanoyl-acp -> co2 + acyl carrier protein + 3-oxoundecanoyl-acp | cytosol | - | Fasn | -
Fatty-Acid Synthase | H+ + NADPH + 3-oxoundecanoyl-acp -> NADP+ + 3-hydroxyundecanoyl-acp | cytosol | - | Fasn | -
Fatty-Acid Synthase | 3-hydroxyundecanoyl-acp -> h2o + (2e)-undecenoyl-acp | cytosol | - | Fasn | -
Fatty-Acid Synthase | H+ + NADPH + (2e)-undecenoyl-acp -> NADP+ + undecanoyl-acp | cytosol | - | Fasn | -
Fatty-Acid Synthase | H+ + malonyl-[acyl-carrier protein] + undecanoyl-acp -> co2 + acyl carrier protein + 3-oxotridecanoyl-acp | cytosol | - | Fasn | -
Fatty-Acid Synthase | H+ + NADPH + 3-oxotridecanoyl-acp -> NADP+ + 3-hydroxytridecanoyl-acp | cytosol | - | Fasn | -
Fatty-Acid Synthase | 3-hydroxytridecanoyl-acp -> h2o + (2e)-tridecenoyl-acp | cytosol | - | Fasn | -
Fatty-Acid Synthase | H+ + NADPH + (2e)-tridecenoyl-acp -> NADP+ + tridecanoyl-acp | cytosol | - | Fasn | -
Oleoyl-[Acyl-Carrier-Protein] Hydrolase | h2o + tridecanoyl-acp -> tridecanoic acid + acyl carrier protein | cytosol | - | Olah or Fasn | -
Fatty-Acid Synthase | H+ + malonyl-[acyl-carrier protein] + tridecanoyl-acp -> co2 + acyl carrier protein + 3-oxopentadecanoyl-acp | cytosol | - | Fasn | -
Fatty-Acid Synthase | H+ + NADPH + 3-oxopentadecanoyl-acp -> NADP+ + 3-hydroxypentadecanoyl-acp | cytosol | - | Fasn | -
Fatty-Acid Synthase | 3-hydroxypentadecanoyl-acp -> h2o + (2e)-pentadecenoyl-acp | cytosol | - | Fasn | -
Fatty-Acid Synthase | H+ + NADPH + (2e)-pentadecenoyl-acp -> NADP+ + pentadecanoyl-acp | cytosol | - | Fasn | -
Oleoyl-[Acyl-Carrier-Protein] Hydrolase | h2o + pentadecanoyl-acp -> pentadecanoate c150 c15h29o2 + acyl carrier protein | cytosol | - | Olah or Fasn | -
fatty-acid--CoA ligase | atp c10h12n5o13p3 + CoA + pentadecanoate c150 c15h29o2 -> amp c10h12n5o7p + diphosphate + pentadecanoyl coenzyme a | cytosol | - | Acsl3 | -
Palmitoyl Coenzyme A Hydrolase | h2o + pentadecanoyl coenzyme a -> H+ + CoA + pentadecanoate c150 c15h29o2 | cytosol | - | LOC100753222 or LOC100753824 or Acot7 or Baat or LOC100756541 or Them5 or Them4 or LOC100772859 or LOC100773433 or LOC118238884 | -
Fatty-Acid Synthase | H+ + malonyl-[acyl-carrier protein] + pentadecanoyl-acp -> co2 + acyl carrier protein + 3-oxoheptadecanoyl-acp | cytosol | - | Fasn | -
Fatty-Acid Synthase | H+ + NADPH + 3-oxoheptadecanoyl-acp -> NADP+ + 3-hydroxyheptadecanoyl-acp | cytosol | - | Fasn | -
Fatty-Acid Synthase | 3-hydroxyheptadecanoyl-acp -> h2o + (2e)-heptadecenoyl-acp | cytosol | - | Fasn | -
Fatty-Acid Synthase | H+ + NADPH + (2e)-heptadecenoyl-acp -> NADP+ + heptadecanoyl-acp | cytosol | - | Fasn | -
Oleoyl-[Acyl-Carrier-Protein] Hydrolase | h2o + heptadecanoyl-acp -> heptadecanoate c170 c17h33o2 + acyl carrier protein | cytosol | - | Olah or Fasn | -
fatty-acid--CoA ligase | atp c10h12n5o13p3 + CoA + heptadecanoate c170 c17h33o2 -> amp c10h12n5o7p + diphosphate + heptadecanoyl coa | cytosol | - | Acsl1 or Acsl3 or Acsbg1 or Acsl4 or Acsl6 or LOC100772169 or Acsbg2 or Acsl5 or LOC100773414 or Slc27a3 | -
Palmitoyl Coenzyme A Hydrolase | h2o + heptadecanoyl coa -> H+ + CoA + heptadecanoate c170 c17h33o2 | cytosol | - | LOC100753222 or LOC100753824 or Acot7 or Baat or LOC100756541 or Them5 or Them4 or LOC100772859 or LOC100773433 or LOC118238884 | -
Very-Long-Chain 3-Oxoacyl Coenzyme A Synthase | H+ + malonyl coa c24h33n7o19p3s + heptadecanoyl coa -> co2 + CoA + 3-oxononadecanoyl coenzyme a | cytosol | - | Elovl5 or Elovl1 or Elovl4 or Elovl3 or Elovl7 or LOC100763438 or Elovl2 | -
Very-Long-Chain 3-Oxoacyl Coenzyme A Reductase | H+ + NADPH + 3-oxononadecanoyl coenzyme a -> NADP+ + 3-hydroxynonadecanoyl coenzyme a | cytosol | - | Hsd17b12 | -
Very-Long-Chain (3R)-3-Hydroxyacyl Coenzyme A Dehydratase | 3-hydroxynonadecanoyl coenzyme a -> h2o + (2e)-nonadecenoyl coenzyme a | cytosol | - | Hacd3 or Higd2a or Hacd1 or Hacd4 or Hacd2 | -
Very-Long-Chain Enoyl Coenzyme A Reductase | H+ + NADPH + (2e)-nonadecenoyl coenzyme a -> NADP+ + nonadecanoyl coenzyme a | cytosol | - | Tecr or Tecrl | -
Fatty-Acid Synthase | H+ + NADPH + 3-oxopentanoyl-acp -> NADP+ + 3-hydroxypentanoyl-acp | cytosol | - | Fasn | -
Fatty-Acid Synthase | 3-hydroxypentanoyl-acp -> h2o + (2e)-pentenoyl-acp | cytosol | - | Fasn | -
Fatty-Acid Synthase | H+ + NADPH + (2e)-pentenoyl-acp -> NADP+ + pentanoyl-acp | cytosol | - | Fasn | -
3-oxoacyl-[acyl-carrier-protein] reductase (n-C4:0) | H+ + NADPH + acetoacetyl-acp -> NADP+ + (r)-3-hydroxybutanoyl-[acyl-carrier protein] | cytosol | 1.1.1.100 | Fasn | -
(3R)-3-Hydroxybutanoyl-[Acyl-Carrier-Protein] Hydro-Lyase Fatty Acid Biosynthesis | (r)-3-hydroxybutanoyl-[acyl-carrier protein] -> h2o + but-2-enoyl-[acyl-carrier protein] | cytosol | 4.2.1.58 | Fasn | -
enoyl-[acyl-carrier-protein] reductase (NADPH) (n-C4:0) | H+ + NADPH + but-2-enoyl-[acyl-carrier protein] -> NADP+ + butyryl-acp (n-c4:0acp) | cytosol | 2.3.1.86 | Fasn | -
Butyryl-[Acyl-Carrier Protein]:Malonyl Coenzyme A C-Acyltransferase (Decarboxylating, Oxoacyl- And Enoyl-Reducing And Thioester-Hydrolysing) Fatty Acid Biosynthesis | NADP+ + butyryl-acp (n-c4:0acp) -> H+ + NADPH + but-2-enoyl-[acyl-carrier protein] | cytosol | - | Fasn | -
(3R)-3-Hydroxybutanoyl-[Acyl-Carrier Protein]:NADP+ Oxidoreductase Fatty Acid Biosynthesis | NADP+ + (r)-3-hydroxybutanoyl-[acyl-carrier protein] -> H+ + NADPH + acetoacetyl-acp | cytosol | - | Fasn | -
fatty acid biosynthesis (n-C8:0ACP), lumped reaction | 9 H+ + 6 NADPH + 3 malonyl coa c24h33n7o19p3s + acetyl-acp -> 3 h2o + 3 co2 + 6 NADP+ + 3 CoA + octanoyl-acp | cytosol | - | Fasn | -
(3R)-3-Hydroxypalmitoyl-[Acyl-Carrier-Protein]:NADP+ Oxidoreductase Fatty Acid Biosynthesis | NADP+ + r-3-hydroxypalmitoyl-[acyl-carrier protein] -> H+ + NADPH + 3-oxohexadecanoyl-[acyl-carrier protein] | cytosol | - | Fasn | -
(3R)-3-Hydroxytetradecanoyl-[Acyl-Carrier-Protein]:NADP+ Oxidoreductase Fatty Acid Biosynthesis | NADP+ + (r)-3-hydroxytetradecanoyl-[acyl-carrier protein] -> H+ + NADPH + 3-oxotetradecanoyl-[acyl-carrier protein] | cytosol | - | Fasn | -
(3R)-3-Hydroxydodecanoyl-[Acyl-Carrier-Protein]:NADP+ Oxidoreductase Fatty Acid Biosynthesis | NADP+ + (r)-3-hydroxydodecanoyl-[acyl-carrier protein] -> H+ + NADPH + 3-oxododecanoyl-[acyl-carrier protein] | cytosol | - | Fasn | -
Fatty Acyl Coenzyme A Synthase (N-C10:0CoA) | 3 H+ + 2 NADPH + octenoyl coenzyme a + malonyl coa c24h33n7o19p3s -> h2o + co2 + 2 NADP+ + CoA + decanoyl-coa (n-c10:0coa) | cytosol | 2.3.1.86 | Fasn or ((Fasn and LOC100763438) and Elovl5 and Elovl2) | -
acyl-CoA thioesterase (C10:0) | h2o + decanoyl-coa (n-c10:0coa) -> H+ + CoA + decanoate (n-c10:0) | cytosol | - | Acot7 or Acot13 or Them4 | -
fatty-acid--CoA ligase (n-C10:0) | atp c10h12n5o13p3 + CoA + decanoate (n-c10:0) -> amp c10h12n5o7p + diphosphate + decanoyl-coa (n-c10:0coa) | cytosol | - | Acsl1 or Acsl3 | -
Fatty-Acyl Coenzyme A Synthase (N-C12:0CoA) | 3 H+ + 2 NADPH + malonyl coa c24h33n7o19p3s + decanoyl-coa (n-c10:0coa) -> h2o + co2 + 2 NADP+ + CoA + dodecanoyl-coa (n-c12:0coa) | cytosol | 2.3.1.86 | Fasn or ((Fasn and LOC100763438) and Elovl5 and Elovl2) | -
Fatty Acyl Coenzyme A Synthase (N-C8:0CoA), Lumped Reaction | 9 H+ + 6 NADPH + acetyl-coa + 3 malonyl coa c24h33n7o19p3s -> 3 h2o + 3 co2 + 6 NADP+ + 3 CoA + octenoyl coenzyme a | cytosol | 2.3.1.86 | Fasn | -
acyl-CoA thioesterase (C8:0) | h2o + octenoyl coenzyme a -> H+ + CoA + octanoate (n-c8:0) | cytosol | - | Acot7 or Acot13 | -
fatty-acid--CoA ligase (octanoate) | atp c10h12n5o13p3 + CoA + octanoate (n-c8:0) -> amp c10h12n5o7p + diphosphate + octenoyl coenzyme a | cytosol | - | LOC100767739 or LOC100767354 or Acsm3 or Acsf2 | -
GapFill-R03778 | acetyl-coa + octenoyl coenzyme a <-> CoA + 3-oxodecanoyl-coa | cytosol | - | Hadhb or Scp2 | -
GapFill-R04743 | NAD+ + (s)-3-hydroxydecanoyl-coa <-> H+ + NADH + 3-oxodecanoyl-coa | cytosol | - | Ehhadh or Hadha or Hadh | -
Very-Long-Chain 3-Oxoacyl Coenzyme A Synthase | H+ + nervonyl coenzyme a + malonyl coa c24h33n7o19p3s -> co2 + CoA + 3-oxo-hexacosenoyl coenzyme a | cytosol | - | Elovl5 or Elovl1 or Elovl4 or Elovl3 or Elovl7 or LOC100763438 or Elovl2 | -
Very-Long-Chain 3-Oxoacyl Coenzyme A Reductase | H+ + NADPH + 3-oxo-hexacosenoyl coenzyme a -> NADP+ + 3(s)-hydroxy-hexacosenoyl coenzyme a | cytosol | - | Hsd17b12 | -
Very-Long-Chain (3R)-3-Hydroxyacyl Coenzyme A Dehydratase | 3(s)-hydroxy-hexacosenoyl coenzyme a -> h2o + trans,cis-2,17-hexacosadienoyl coenzyme a | cytosol | - | Hacd3 or Higd2a or Hacd1 or Hacd4 or Hacd2 | -
Very-Long-Chain Enoyl Coenzyme A Reductase | H+ + NADPH + trans,cis-2,17-hexacosadienoyl coenzyme a -> NADP+ + 17z-hexacosenoyl coenzyme a | cytosol | - | Tecr or Tecrl | -
Long-Chain-Fatty-Acid Coenzyme A Ligase | atp c10h12n5o13p3 + CoA + 17z-hexacosenoic acid <-> amp c10h12n5o7p + diphosphate + 17z-hexacosenoyl coenzyme a | cytosol | - | Acsl4 or Acsbg1 or Acsl3 or Acsbg2 or Slc27a2 or Acsl1 or Acsl6 or Acsl5 | -
Palmitoyl Coenzyme A Hydrolase | h2o + 17z-hexacosenoyl coenzyme a -> H+ + CoA + 17z-hexacosenoic acid | cytosol | - | LOC100753222 or LOC100753824 or Acot7 or Baat or LOC100756541 or Them5 or Them4 or LOC100772859 or LOC100773433 or LOC118238884 | -
Very-Long-Chain 3-Oxoacyl Coenzyme A Synthase | H+ + malonyl coa c24h33n7o19p3s + 6Z,9Z-octadecadienoyl-CoA -> co2 + CoA + 3-oxo-eicosadienoyl coenzyme a | cytosol | - | Elovl5 or Elovl1 or Elovl4 or Elovl3 or Elovl7 or LOC100763438 or Elovl2 | -
Very-Long-Chain 3-Oxoacyl Coenzyme A Reductase | H+ + NADPH + 3-oxo-eicosadienoyl coenzyme a -> NADP+ + 3(s)-hydroxy-3-oxo-eicosadienoyl coenzyme a | cytosol | - | Hsd17b12 | -
Very-Long-Chain (3R)-3-Hydroxyacyl Coenzyme A Dehydratase | 3(s)-hydroxy-3-oxo-eicosadienoyl coenzyme a -> h2o + trans,cis-2,8,11-eicosatrienoyl coenzyme a | cytosol | - | Hacd3 or Higd2a or Hacd1 or Hacd4 or Hacd2 | -
Very-Long-Chain Enoyl Coenzyme A Reductase | H+ + NADPH + trans,cis-2,8,11-eicosatrienoyl coenzyme a -> NADP+ + 8z,11z-eicosadienoyl coenzyme a | cytosol | - | Tecr or Tecrl | -
Long-Chain-Fatty-Acid Coenzyme A Ligase | atp c10h12n5o13p3 + CoA + 8z,11z-eicosadienoic acid <-> amp c10h12n5o7p + diphosphate + 8z,11z-eicosadienoyl coenzyme a | cytosol | - | Acsl4 or Acsbg1 or Acsl3 or Acsbg2 or Slc27a2 or Acsl1 or Acsl6 or Acsl5 | -
Palmitoyl Coenzyme A Hydrolase | h2o + 8z,11z-eicosadienoyl coenzyme a -> H+ + CoA + 8z,11z-eicosadienoic acid | cytosol | - | LOC100753222 or LOC100753824 or Acot7 or Baat or LOC100756541 or Them5 or Them4 or LOC100772859 or LOC100773433 or LOC118238884 | -
HMR 2365 | H+ + o2 + NADPH + 8z,11z-eicosadienoyl coenzyme a -> 2 h2o + NADP+ + 5z,8z,11z-eicosatrienoyl coenzyme a | cytosol | - | Fads2 or Fads1 or Fads3 | -
Long-Chain-Fatty-Acid Coenzyme A Ligase | atp c10h12n5o13p3 + CoA + 5z,8z,11z-eicosatrienoic acid <-> amp c10h12n5o7p + H+ + diphosphate + 5z,8z,11z-eicosatrienoyl coenzyme a | cytosol | - | Acsl4 or Acsbg1 or Acsl3 or Acsbg2 or Slc27a2 or Acsl1 or Acsl6 or Acsl5 | -
Palmitoyl Coenzyme A Hydrolase | h2o + 5z,8z,11z-eicosatrienoyl coenzyme a -> CoA + 5z,8z,11z-eicosatrienoic acid | cytosol | - | LOC100753222 or LOC100753824 or Acot7 or Baat or LOC100756541 or Them5 or Them4 or LOC100772859 or LOC100773433 or LOC118238884 | -
Very-Long-Chain 3-Oxoacyl Coenzyme A Synthase | H+ + malonyl coa c24h33n7o19p3s + cis,cis-11,14-eicosadienoyl-coa -> co2 + CoA + 3-oxodocasa-cis,cis-13,16-dienoyl coenzyme a | cytosol | - | Elovl5 or Elovl1 or Elovl4 or Elovl3 or Elovl7 or LOC100763438 or Elovl2 | -
Very-Long-Chain 3-Oxoacyl Coenzyme A Reductase | H+ + NADPH + 3-oxodocasa-cis,cis-13,16-dienoyl coenzyme a -> NADP+ + (3s)-hydroxy-docasa-cis,cis-13,16-dienoyl coenzyme a | cytosol | - | Hsd17b12 | -
Very-Long-Chain (3R)-3-Hydroxyacyl Coenzyme A Dehydratase | (3s)-hydroxy-docasa-cis,cis-13,16-dienoyl coenzyme a -> h2o + trans,cis,cis-2,13,16-docasatrienoyl coenzyme a | cytosol | - | Hacd3 or Higd2a or Hacd1 or Hacd4 or Hacd2 | -
Very-Long-Chain Enoyl Coenzyme A Reductase | H+ + NADPH + trans,cis,cis-2,13,16-docasatrienoyl coenzyme a -> NADP+ + 13z,16z-docosadienoyl coenzyme a | cytosol | - | Tecr or Tecrl | -
Long-Chain-Fatty-Acid Coenzyme A Ligase | atp c10h12n5o13p3 + CoA + 13z,16z-docosadienoic acid <-> amp c10h12n5o7p + diphosphate + 13z,16z-docosadienoyl coenzyme a | cytosol | - | Acsl4 or Acsbg1 or Acsl3 or Acsbg2 or Slc27a2 or Acsl1 or Acsl6 or Acsl5 | -
Palmitoyl Coenzyme A Hydrolase | h2o + 13z,16z-docosadienoyl coenzyme a -> H+ + CoA + 13z,16z-docosadienoic acid | cytosol | - | LOC100753222 or LOC100753824 or Acot7 or Baat or LOC100756541 or Them5 or Them4 or LOC100772859 or LOC100773433 or LOC118238884 | -
b-ketoacyl synthetase (palmitate, n-C16:0) | 20 H+ + 14 NADPH + acetyl-coa + 7 malonyl coa c24h33n7o19p3s -> 6 h2o + 7 co2 + 14 NADP+ + 8 CoA + hexadecanoate (n-c16:0) | cytosol | 2.3.1.41, 2.3.1.85 | Fasn or (Fasn and LOC100763438) or Elovl5 or Elovl2 | -
RE3103 | H+ + gamma-linolenoyl-coa + malonyl coa c24h33n7o19p3s -> co2 + CoA + 3-oxo-dihomo-gama-linolenoyl-coa | cytosol | - | Elovl4 or LOC100763438 or Elovl5 or Elovl2 | -
RE3161 | H+ + linoleic coenzyme a + malonyl coa c24h33n7o19p3s -> co2 + CoA + 3-oxoeicosa-cis,cis-11,14-dienoyl-coa | cytosol | - | Elovl4 or LOC100763438 or Elovl5 or Elovl2 | -
RE3162 | H+ + NADPH + 3-oxoeicosa-cis,cis-11,14-dienoyl-coa <-> NADP+ + (3s)-hydroxy-eicosa-cis,cis-11,14-dienoyl coenzyme a | cytosol | - | - | -
RE3163 | (3s)-hydroxy-eicosa-cis,cis-11,14-dienoyl coenzyme a <-> h2o + trans,cis,cis-2,11,14-eicosatrienoyl-coa | cytosol | - | - | -
Hydrolysis of Trans, Cis, Cis-2, 11, 14-Eicosatrienoyl Coenzyme A to Trans, Cis, Cis-2, 11, 14-Eicosatrienoic Acid | h2o + trans,cis,cis-2,11,14-eicosatrienoyl-coa -> H+ + CoA + trans,cis,cis-2,11,14-eicosatrienoic acid | cytosol | - | LOC100753824 or Acot7 or Acot11 or Acot13 | -
RE3165 | H+ + dihomo-gamma-linolenyl coenzyme a + malonyl coa c24h33n7o19p3s -> co2 + CoA + 3-oxo-docosa-cis,cis,cis-10,13,16-trienoyl-coa | cytosol | - | Elovl4 or LOC100763438 or Elovl5 or Elovl2 | -
RE3166 | H+ + NADPH + 3-oxo-docosa-cis,cis,cis-10,13,16-trienoyl-coa <-> NADP+ + 3(s)-hydroxy-10,13,16-all-cis-docosatrienoyl-coa | cytosol | - | - | -
RE3167 | 3(s)-hydroxy-10,13,16-all-cis-docosatrienoyl-coa <-> h2o + trans,cis,cis,cis-2,10,13,16-docosatetraenoyl-coa | cytosol | - | - | -
RE3168 | H+ + NADPH + trans,cis,cis,cis-2,10,13,16-docosatetraenoyl-coa <-> NADP+ + cis,cis,cis-10,13,16-docosatrienoyl-coa | cytosol | - | - | -
Long-Chain-Fatty-Acid Coenzyme A Ligase | atp c10h12n5o13p3 + CoA + 10z,13z,16z-docosatriynoic acid <-> amp c10h12n5o7p + diphosphate + cis,cis,cis-10,13,16-docosatrienoyl-coa | cytosol | - | Acsl4 or Acsbg1 or Acsl3 or Acsbg2 or Slc27a2 or Acsl1 or Acsl6 or Acsl5 | -
Palmitoyl Coenzyme A Hydrolase | h2o + cis,cis,cis-10,13,16-docosatrienoyl-coa -> H+ + CoA + 10z,13z,16z-docosatriynoic acid | cytosol | - | LOC100753222 or LOC100753824 or Acot7 or Baat or LOC100756541 or Them5 or Them4 or LOC100772859 or LOC100773433 or LOC118238884 | -
RE3224 | H+ + octadecenoyl-coa (n-c18:1coa) + malonyl coa c24h33n7o19p3s -> co2 + CoA + (11Z)-3-oxoicosa-11-enoyl-CoA | cytosol | - | Elovl4 or LOC100763438 or Elovl5 or Elovl2 | -
RE3227 | H+ + NADPH + (11Z)-3-oxoicosa-11-enoyl-CoA <-> NADP+ + 3(s)-hydroxy-11-cis-eicosenoyl-coa | cytosol | - | - | -
RE3228 | 3(s)-hydroxy-11-cis-eicosenoyl-coa <-> h2o + trans,cis-2,11-eicosadienoyl-coa | cytosol | - | - | -
RE3229 | H+ + NADPH + trans,cis-2,11-eicosadienoyl-coa <-> NADP+ + 11-cis-eicosenoyl-coa | cytosol | - | - | -
Long-Chain-Fatty-Acid Coenzyme A Ligase | atp c10h12n5o13p3 + CoA + 11-cis-eicosenoate <-> amp c10h12n5o7p + diphosphate + 11-cis-eicosenoyl-coa | cytosol | - | Acsl4 or Acsbg1 or Acsl3 or Acsbg2 or Slc27a2 or Acsl1 or Acsl6 or Acsl5 | -
RE3225 | H+ + malonyl coa c24h33n7o19p3s + 11-cis-eicosenoyl-coa -> co2 + CoA + 3-oxo-13cis-docosenoyl-coa | cytosol | - | Elovl4 or LOC100763438 or Elovl5 or Elovl2 | -
RE3230 | H+ + NADPH + 3-oxo-13cis-docosenoyl-coa <-> NADP+ + 3(s)-hydroxy-13cis-docosenoyl-coa | cytosol | - | - | -
RE3231 | 3(s)-hydroxy-13cis-docosenoyl-coa <-> h2o + trans,cis-2,13-docosadienoyl-coa | cytosol | - | - | -
RE3232 | H+ + NADPH + trans,cis-2,13-docosadienoyl-coa <-> NADP+ + Docosenoyl-CoA | cytosol | - | - | -
RE3226 | H+ + Docosenoyl-CoA + malonyl coa c24h33n7o19p3s -> co2 + CoA + 3-oxo-cis-15-tetracosaenoyl-coa | cytosol | - | Elovl4 or LOC100763438 or Elovl5 or Elovl2 | -
RE3234 | H+ + NADPH + 3-oxo-cis-15-tetracosaenoyl-coa <-> NADP+ + 3(s)-hydroxy-cis-15-tetracosaenoyl-coa | cytosol | - | - | -
RE3235 | 3(s)-hydroxy-cis-15-tetracosaenoyl-coa <-> h2o + trans,cis-2,15-tetracosadienoyl-coa | cytosol | - | - | -
RE3236 | H+ + NADPH + trans,cis-2,15-tetracosadienoyl-coa <-> NADP+ + nervonyl coenzyme a | cytosol | - | - | -
acyl-coenzyme A thioesterase (n-C24:1CoA) | h2o + nervonyl coenzyme a -> H+ + CoA + nervonic acid | cytosol | - | Acot7 or Acot11 or Acot13 or LOC100773433 | -
fatty-acid--CoA ligase | atp c10h12n5o13p3 + CoA + nervonic acid -> amp c10h12n5o7p + diphosphate + nervonyl coenzyme a | cytosol | - | Slc27a1 or Slc27a2 or Slc27a3 or Slc27a4 or Slc27a5 or Slc27a6 | -
acyl-coenzyme A thioesterase (n-C22:1CoA) | h2o + Docosenoyl-CoA <-> H+ + CoA + 13z)-13-docosenoic acid | cytosol | - | Acot7 or Acot11 or Acot13 or LOC100773433 | -
fatty-acid--CoA ligase (n-C22:1) | atp c10h12n5o13p3 + CoA + 13z)-13-docosenoic acid -> amp c10h12n5o7p + diphosphate + Docosenoyl-CoA | cytosol | - | Acsl4 or Acsbg1 or Acsl3 or Acsbg2 or Slc27a2 or Acsl1 or Acsl6 or Acsl5 | -
RE3238 | h2o + 11-cis-eicosenoyl-coa <-> H+ + CoA + 11-cis-eicosenoate | cytosol | - | - | -
RE3241 | H+ + hexadec-2-enoyl-CoA + malonyl coa c24h33n7o19p3s -> co2 + CoA + 3-oxo-(9Z)-octadecenoyl-CoA | cytosol | - | Elovl4 or LOC100763438 or Elovl5 or Elovl2 | -
RE3242 | H+ + NADPH + 3-oxo-(9Z)-octadecenoyl-CoA <-> NADP+ + (S)-3-hyroxy-(9Z)-octadecenoyl-CoA | cytosol | - | - | -
RE3243 | (S)-3-hyroxy-(9Z)-octadecenoyl-CoA <-> h2o + (2E,9Z)-octadecadienoyl-CoA(4-) | cytosol | - | - | -
RE3244 | H+ + NADPH + (2E,9Z)-octadecadienoyl-CoA(4-) <-> NADP+ + octadecenoyl-coa (n-c18:1coa) | cytosol | - | - | -
HMR 2359 | H+ + o2 + NADPH + octadecenoyl-coa (n-c18:1coa) -> 2 h2o + NADP+ + 6Z,9Z-octadecadienoyl-CoA | cytosol | - | Fads2 or Fads1 or Fads3 | -
acyl-CoA thioesterase (C18:22) | h2o + 6Z,9Z-octadecadienoyl-CoA -> H+ + CoA + linoelaidic acid (all trans c18:2) | cytosol | - | Acot7 or Acot11 or Acot13 or LOC100773433 | -
fatty-acid--CoA ligase | atp c10h12n5o13p3 + CoA + linoelaidic acid (all trans c18:2) -> amp c10h12n5o7p + diphosphate + 6Z,9Z-octadecadienoyl-CoA | cytosol | - | Acsl1 or Acsl3 or Acsbg1 or Acsl4 or Acsl6 or LOC100772169 or Acsbg2 or Acsl5 or LOC100773414 or Slc27a3 | -
RE3245 | h2o + octadecenoyl-coa (n-c18:1coa) -> H+ + CoA + octadecenoate (n-c18:1) | cytosol | - | - | -
C181 fatty acid activation | atp c10h12n5o13p3 + CoA + octadecenoate (n-c18:1) -> amp c10h12n5o7p + diphosphate + octadecenoyl-coa (n-c18:1coa) | cytosol | - | Acsl1 or Acsl3 or Acsbg1 or Acsl4 or Acsl6 or LOC100772169 or Acsbg2 or Acsl5 or LOC100773414 or Slc27a3 | -
acyl-CoA dehydrogenase (n-9,C18:1) | FAD + 9-octadecenoyl-coa; cis-9-octadecenoyl-coa -> FADH2 + (2E,9Z)-octadecadienoyl-CoA(4-) | mitochondrion | - | Acadl or Acadvl or Acad9 | -
acyl-CoA dehydrogenase (n-3,C18:3) | FAD -> FADH2 | mitochondrion | - | Acadl or Acadvl or Acad9 | -
acyl-CoA oxidase (n-3,C20:4) | o2 + eicosatetranoyl-coa; (8z,11z,14z,17z)-eicosatetraenoyl-coa -> hydrogen peroxide + eicosa-2e,8z,11z,14z,17z-pentaenoyl-coa | peroxisome | - | Acox1 | -
3-hydroxyacyl-CoA dehydratase (n-3,C20:4) | h2o + eicosa-2e,8z,11z,14z,17z-pentaenoyl-coa <-> 3(s)-hydroxy-all-cis-8,11,14,17-eicosatetraenoyl-coa | peroxisome | - | Hsd17b4 or Ehhadh | -
3-hydroxyacyl-CoA dehydrogenase (n-3,C20:4) | NAD+ + 3(s)-hydroxy-all-cis-8,11,14,17-eicosatetraenoyl-coa -> H+ + NADH + 3-oxo-eicosa-8,11,14,17-all-cis-tetraenoyl-coa | peroxisome | - | Hsd17b4 or Ehhadh | -
acetyl-CoA C-acyltransferase (n-3,C20:4) | CoA + 3-oxo-eicosa-8,11,14,17-all-cis-tetraenoyl-coa -> acetyl-coa + stearidonyl coenzyme a | peroxisome | - | LOC100754813 or LOC100753943 | -
peroxisomal acyl-CoA thioesterase (C18:4) | h2o + stearidonyl coenzyme a -> H+ + CoA + stearidonic acid c18:4, n-3 | peroxisome | - | Them5 or LOC100773433 | -
fatty-acid--CoA ligase (n-C18:4) | CoA + atp c10h12n5o13p3 + stearidonic acid c18:4, n-3 -> diphosphate + amp c10h12n5o7p + stearidonyl coenzyme a | peroxisome | - | Acsl1 or Acsl3 or Acsl4 or Acsl5 or Acsl6 or Acsbg1 or Acsbg2 or LOC100773414 | -
Beta Oxidation of Long Chain Fatty Acid | 5 h2o + o2 + 5 CoA + 5 NAD+ + stearidonyl coenzyme a -> hydrogen peroxide + 5 H+ + 5 acetyl-coa + 5 NADH + octanoyl-coa (n-c8:0coa) | peroxisome | - | (Acox1 and Hsd17b4 and LOC100754813) or (LOC100754813 and Acox1 and Ehhadh) or (Acox1 and LOC100754813 and Ehhadh) or (Hsd17b4 and LOC100754813 and Acox1) | -
acyl-CoA oxidase (n-6,C24:4) | o2 + tetracosatetraenoyl coenzyme a -> hydrogen peroxide + 2-trans-9,12,15,18-all-cis-tetracosapentaenoyl-coa | peroxisome | - | Acox1 | -
3-hydroxyacyl-CoA dehydratase (n-6,C24:4) | h2o + 2-trans-9,12,15,18-all-cis-tetracosapentaenoyl-coa <-> 3(s)-hydroxy-tetracosa-12,15,18,21-all-cis-tetraenoyl-coa | peroxisome | - | Hsd17b4 or Ehhadh | -
3-hydroxyacyl-CoA dehydrogenase (n-6,C24:4) | NAD+ + 3(s)-hydroxy-tetracosa-12,15,18,21-all-cis-tetraenoyl-coa -> H+ + NADH + 3-oxo-tetracosa-9,12,15,18-all-cis-tetraenoyl-coa | peroxisome | - | Hsd17b4 or Ehhadh | -
acetyl-CoA C-acyltransferase (n-6,C24:4) | CoA + 3-oxo-tetracosa-9,12,15,18-all-cis-tetraenoyl-coa -> acetyl-coa + adrenyl coenzyme a | peroxisome | - | LOC100754813 or LOC100753943 | -
acyl-CoA oxidase (n-6,C24:5) | o2 + tetracosapentaenoyl coenzyme a, n-6 -> hydrogen peroxide + (6Z,9Z,12Z,15Z)-tetracosahexaenoyl-CoA | peroxisome | - | Acox1 | -
3-hydroxyacyl-CoA dehydratase (n-6,C24:5) | h2o + (6Z,9Z,12Z,15Z)-tetracosahexaenoyl-CoA <-> (S)-3-hydroxy-(6Z,9Z,12Z,15Z,18Z)-tetracosapentaenoyl-CoA | peroxisome | - | Hsd17b4 or Ehhadh | -
3-hydroxyacyl-CoA dehydrogenase (n-6,C24:5) | NAD+ + (S)-3-hydroxy-(6Z,9Z,12Z,15Z,18Z)-tetracosapentaenoyl-CoA -> H+ + NADH + (6Z,9Z,12Z,15Z,18Z)-3-oxotetracosapentaenoyl-CoA(4-) | peroxisome | - | Hsd17b4 or Ehhadh | -
acetyl-CoA C-acyltransferase (n-6,C24:5) | CoA + (6Z,9Z,12Z,15Z,18Z)-3-oxotetracosapentaenoyl-CoA(4-) -> acetyl-coa + docosa-4,7,10,13,16-pentaenoyl coenzyme a | peroxisome | - | LOC100754813 or LOC100753943 | -
acyl-CoA oxidase (n-3,C24:6) | o2 + tetracosahexaenoyl coenzyme a -> hydrogen peroxide + coa molecule that has a modified version of the same 24-carbon fatty acid, with a hydroxyl group added at the third carbon position | peroxisome | - | Acox1 | -
3-hydroxyacyl-CoA dehydratase (n-3,C24:6) | h2o + coa molecule that has a modified version of the same 24-carbon fatty acid, with a hydroxyl group added at the third carbon position <-> (3s)-hydroxy-tetracosa-6,9,12,15,18,21-all-cis-hexaenoyl coenzyme a | peroxisome | - | Hsd17b4 or Ehhadh | -
3-hydroxyacyl-CoA dehydrogenase (n-3,C24:6) | NAD+ + (3s)-hydroxy-tetracosa-6,9,12,15,18,21-all-cis-hexaenoyl coenzyme a -> H+ + NADH + 3-oxo-(6Z,9Z,12Z,15Z,18Z,21Z)-tetracosahexaenoyl-CoA | peroxisome | - | Hsd17b4 or Ehhadh | -
acetyl-CoA C-acyltransferase (n-3,C24:6) | CoA + 3-oxo-(6Z,9Z,12Z,15Z,18Z,21Z)-tetracosahexaenoyl-CoA -> acetyl-coa + cervonyl coenzyme a | peroxisome | - | LOC100754813 or LOC100753943 | -
acyl-CoA oxidase (n-3,C22:6) | o2 + cervonyl coenzyme a -> hydrogen peroxide + (2E,4Z,7Z,10Z,13Z,16Z,19Z)-docosaheptaenoyl-coenzyme A | peroxisome | - | Acox1 | -
3-hydroxyacyl-CoA dehydratase (n-3,C22:6) | h2o + (2E,4Z,7Z,10Z,13Z,16Z,19Z)-docosaheptaenoyl-coenzyme A <-> 3(s)-hydroxy-docosa-7,10,13,16-all-cis-tetraenoyl-coa | peroxisome | - | Hsd17b4 or Ehhadh | -
3-hydroxyacyl-CoA dehydrogenase (n-3,C22:6) | NAD+ + 3(s)-hydroxy-docosa-7,10,13,16-all-cis-tetraenoyl-coa -> H+ + NADH + (7Z,10Z,13Z,16Z)-3-oxodocosatetraenoyl-CoA(4-) | peroxisome | - | Hsd17b4 or Ehhadh | -
acetyl-CoA C-acyltransferase (n-3,C22:6) | CoA + (7Z,10Z,13Z,16Z)-3-oxodocosatetraenoyl-CoA(4-) -> acetyl-coa + timnodonyl coenzyme a | peroxisome | - | LOC100754813 or LOC100753943 | -
acyl-CoA oxidase (n-3,C20:5) | o2 + timnodonyl coenzyme a -> hydrogen peroxide + (2Z,5Z,8Z,11Z,14Z,17Z)-eicosahexaenoyl-CoA | peroxisome | - | Acox1 | -
3-hydroxyacyl-CoA dehydratase (n-3,C20:5) | h2o + (2Z,5Z,8Z,11Z,14Z,17Z)-eicosahexaenoyl-CoA <-> (S)-3-hyroxy-(5Z,8Z,11Z,14Z,17Z)-eicosapentaenoyl-CoA | peroxisome | - | Hsd17b4 or Ehhadh | -
3-hydroxyacyl-CoA dehydrogenase (n-3,C20:5) | NAD+ + (S)-3-hyroxy-(5Z,8Z,11Z,14Z,17Z)-eicosapentaenoyl-CoA -> H+ + NADH + 3-oxo-(5Z,8Z,11Z,14Z,17Z)-eicosapentaenoyl-CoA | peroxisome | - | Hsd17b4 or Ehhadh | -
acetyl-CoA C-acyltransferase (n-3,C20:5) | CoA + 3-oxo-(5Z,8Z,11Z,14Z,17Z)-eicosapentaenoyl-CoA -> acetyl-coa + (3z,6z,9z,12z,15z)-octadecapentaenoyl-coa (c18:5 fatty acyl-coa, derived from c20:5) | peroxisome | - | LOC100754813 or LOC100753943 | -
Dodecenoyl-CoA isomerase (n-3,C18:5) | (2Z,6Z,9Z,12Z,15Z)-octadecapentenoyl-CoA <-> (3z,6z,9z,12z,15z)-octadecapentaenoyl-coa (c18:5 fatty acyl-coa, derived from c20:5) | peroxisome | - | Eci2 or Ehhadh | -
Beta oxidation of fatty acid | h2o + CoA + NAD+ + (3z,6z,9z,12z,15z)-octadecapentaenoyl-coa (c18:5 fatty acyl-coa, derived from c20:5) -> H+ + acetyl-coa + NADH + (4Z,7Z,10Z,13Z)-hexadecatetraenoyl-CoA | peroxisome | - | Hsd17b4 or (Ehhadh and Scp2) or LOC100753943 or LOC100754813 | -
Beta Oxidation of Long Chain Fatty Acid | h2o + CoA + NAD+ + timnodonyl coenzyme a -> H+ + acetyl-coa + NADH + stearidonyl coenzyme a | peroxisome | - | (Hsd17b4 or Ehhadh) and (Scp2 or LOC100753943 or LOC100754813) | -
acyl-CoA oxidase (n-C26:0) | o2 + hexacosanoyl coa n c260coa c47h82n7o17p3s -> hydrogen peroxide + trans-2,3-dehydrohexacosanoyl-coa | peroxisome | - | Acox1 | -
3-hydroxyacyl-CoA dehydratase (n-C26:0) | h2o + trans-2,3-dehydrohexacosanoyl-coa <-> 3-hydroxyhexacosanoyl coa | peroxisome | - | Hsd17b4 or Ehhadh | -
acetyl-CoA C-acyltransferase (n-C26:0) | CoA + 3-hydroxyhexacosanoyl coa -> acetyl-coa + Lignoceroyl coenzyme A | peroxisome | - | LOC100754813 or LOC100753943 | -
acyl-CoA oxidase (n-C24:0) | o2 + Lignoceroyl coenzyme A -> hydrogen peroxide + (2e)-tetracosenoyl-coa | peroxisome | - | Acox1 | -
3-hydroxyacyl-CoA dehydratase (n-C24:0) | h2o + (2e)-tetracosenoyl-coa <-> 3-hydroxytetracosanoyl-coa | peroxisome | - | Hsd17b4 or Ehhadh | -
3-hydroxyacyl-CoA dehydrogenase (n-C24:0) | NAD+ + 3-hydroxytetracosanoyl-coa -> H+ + NADH + 3-oxotetracosanoyl-coa | peroxisome | - | Hsd17b4 or Ehhadh | -
acetyl-CoA C-acyltransferase (n-C24:0) | CoA + 3-oxotetracosanoyl-coa -> acetyl-coa + docosanoyl coenzyme a | peroxisome | - | LOC100754813 or LOC100753943 | -
acyl-CoA oxidase (n-C22:0) | o2 + docosanoyl coenzyme a -> hydrogen peroxide + (2e)-docosenoyl coenzyme a | peroxisome | - | Acox1 | -
3-hydroxyacyl-CoA dehydratase (n-C22:0) | h2o + (2e)-docosenoyl coenzyme a <-> 3-hydroxydocosanoyl-coa (4-) | peroxisome | - | Hsd17b4 or Ehhadh | -
3-hydroxyacyl-CoA dehydrogenase (n-C22:0) | NAD+ + 3-hydroxydocosanoyl-coa (4-) -> H+ + NADH + 3-oxodocosanoyl-coa(4-) | peroxisome | - | Hsd17b4 or Ehhadh | -
acetyl-CoA C-acyltransferase (n-C22:0) | CoA + 3-oxodocosanoyl-coa(4-) -> acetyl-coa + arachidyl coenzyme a | peroxisome | - | LOC100754813 or LOC100753943 | -
acyl-CoA oxidase (n-C20:0) | o2 + arachidyl coenzyme a -> hydrogen peroxide + trans-2-icosenoyl-CoA(4-) | peroxisome | - | Acox1 | -
3-hydroxyacyl-CoA dehydratase (n-C20:0) | h2o + trans-2-icosenoyl-CoA(4-) <-> 3-hydroxyeicosanoyl-coa (4-) | peroxisome | - | Hsd17b4 or Ehhadh | -
3-hydroxyacyl-CoA dehydrogenase (n-C20:0) | NAD+ + 3-hydroxyeicosanoyl-coa (4-) -> H+ + NADH + 3-oxoicosanoyl-coa(4-) | peroxisome | - | Hsd17b4 or Ehhadh | -
acetyl-CoA C-acyltransferase (n-C20:0) | CoA + 3-oxoicosanoyl-coa(4-) -> acetyl-coa + stearoyl-coa (n-c18:0coa) | peroxisome | - | LOC100754813 or LOC100753943 | -
Beta oxidation of long chain fatty acid | h2o + o2 + CoA + NAD+ + stearoyl-coa (n-c18:0coa) -> hydrogen peroxide + H+ + acetyl-coa + NADH + palmitoyl-coa (n-c16:0coa) | peroxisome | - | Acox1 and (Hsd17b4 or Ehhadh) and (Scp2 or LOC100753943 or LOC100754813) | -
acyl-CoA oxidase (n-C16:0) | o2 + palmitoyl-coa (n-c16:0coa) -> hydrogen peroxide + trans-hexadec-2-enoyl-coa | peroxisome | - | Acox1 | -
3-hydroxyacyl-CoA dehydratase (n-C16:0) | h2o + trans-hexadec-2-enoyl-coa <-> (s)-3-hydroxyhexadecanoyl-coa | peroxisome | - | Ehhadh | -
3-hydroxyacyl-CoA dehydrogenase (n-C16:0) | NAD+ + (s)-3-hydroxyhexadecanoyl-coa -> H+ + NADH + 3-oxohexadecanoyl-coa | peroxisome | - | Hsd17b4 or Ehhadh | -
acetyl-CoA C-acyltransferase (n-C16:0) | CoA + 3-oxohexadecanoyl-coa -> acetyl-coa + tetradecanoyl-coa (n-c14:0coa) | peroxisome | 2.3.1.155, 2.3.1.16, 2.3.1.9 | LOC100754813 or LOC100753943 | -
acyl-CoA oxidase (n-C14:0) | o2 + tetradecanoyl-coa (n-c14:0coa) -> hydrogen peroxide + (2e)-tetradecenoyl coenzyme a | peroxisome | - | Acox3 or Acox1 | -
3-hydroxyacyl-CoA dehydratase (n-C14:0) | h2o + (2e)-tetradecenoyl coenzyme a <-> (s)-3-hydroxytetradecanoyl-coa | peroxisome | - | Hsd17b4 or Ehhadh | -
3-hydroxyacyl-CoA dehydrogenase (n-C14:0) | NAD+ + (s)-3-hydroxytetradecanoyl-coa -> H+ + NADH + 3-oxotetradecanoyl-coa | peroxisome | - | Hsd17b4 or Ehhadh | -
acetyl-CoA C-acyltransferase (n-C14:0) | CoA + 3-oxotetradecanoyl-coa -> acetyl-coa + dodecanoyl-coa (n-c12:0coa) | peroxisome | 2.3.1.16, 2.3.1.9 | LOC100754813 or LOC100753943 | -
acyl-CoA oxidase (n-C12:0) | o2 + dodecanoyl-coa (n-c12:0coa) -> hydrogen peroxide + trans-dodec-2-enoyl-coa | peroxisome | - | Acox3 or Acox1 | -
peroxisomal acyl-CoA thioesterase (C14:0) | h2o + tetradecanoyl-coa (n-c14:0coa) -> H+ + CoA + tetradecanoate (n-c14:0) | peroxisome | - | Them5 or LOC100773433 | -
fatty-acid--CoA ligase (n-C14:0) | CoA + atp c10h12n5o13p3 + tetradecanoate (n-c14:0) -> diphosphate + amp c10h12n5o7p + tetradecanoyl-coa (n-c14:0coa) | peroxisome | - | Acsl3 | -
peroxisomal acyl-CoA thioesterase (C16:0) | h2o + palmitoyl-coa (n-c16:0coa) -> H+ + CoA + hexadecanoate (n-c16:0) | peroxisome | 3.1.2.2, 3.1.2.22 | LOC100761464 or LOC100772859 or LOC100773723 or LOC100753522 or LOC100753222 or Ppt1 or Ppt2 | -
fatty-acid--CoA ligase (n-C16:0) | CoA + atp c10h12n5o13p3 + hexadecanoate (n-c16:0) -> diphosphate + amp c10h12n5o7p + palmitoyl-coa (n-c16:0coa) | peroxisome | - | Acsl1 or Acsl3 or Acsbg1 or Acsl4 or Acsl6 or LOC100772169 or Acsbg2 or Acsl5 or LOC100773414 or Slc27a3 | -
acyl-CoA oxidase (n-C18:0) | o2 + stearoyl-coa (n-c18:0coa) -> hydrogen peroxide + trans-octadec-2-enoyl-coa | peroxisome | - | Acox1 | -
peroxisomal acyl-CoA thioesterase (C18:12) | h2o + trans-octadec-2-enoyl-coa -> H+ + CoA + elaidate | peroxisome | - | Them5 or LOC100773433 | -
fatty-acid--CoA ligase (n-C18:13) | CoA + atp c10h12n5o13p3 + elaidate -> diphosphate + amp c10h12n5o7p + trans-octadec-2-enoyl-coa | peroxisome | - | Acsl1 or Acsl3 or Acsl4 or Acsl5 or Acsl6 or Acsbg1 or Acsbg2 or LOC100773414 | -
3-hydroxyacyl-CoA dehydratase (n-C18:0) | h2o + trans-octadec-2-enoyl-coa <-> 3-hydroxyoctadecanoyl-coa(4-) | peroxisome | - | Hsd17b4 or Ehhadh | -
3-hydroxyacyl-CoA dehydrogenase (n-C18:0) | NAD+ + 3-hydroxyoctadecanoyl-coa(4-) -> H+ + NADH + 3-oxooctadecanoyl-coa(4-) | peroxisome | - | Hsd17b4 or Ehhadh | -
acetyl-CoA C-acyltransferase (n-C18:0) | CoA + 3-oxooctadecanoyl-coa(4-) -> acetyl-coa + palmitoyl-coa (n-c16:0coa) | peroxisome | - | LOC100754813 or LOC100753943 | -
peroxisomal acyl-CoA thioesterase (C18:0) | h2o + stearoyl-coa (n-c18:0coa) -> H+ + CoA + octadecanoate (n-c18:0) | peroxisome | - | LOC100761464 or LOC100772859 or LOC100773723 or LOC100753522 or LOC100773433 or Baat | -
fatty-acid--CoA ligase (n-C18:0) | CoA + atp c10h12n5o13p3 + octadecanoate (n-c18:0) -> diphosphate + amp c10h12n5o7p + stearoyl-coa (n-c18:0coa) | peroxisome | - | Acsl1 or Acsl3 or Acsl4 or Acsl5 or Acsl6 or Acsbg1 or Acsbg2 or LOC100773414 | -
peroxisomal acyl-CoA thioesterase (C20:0) | h2o + arachidyl coenzyme a -> H+ + CoA + arachidate | peroxisome | - | LOC100761464 or LOC100772859 or LOC100773723 or LOC100753522 or Ppt1 or LOC100773433 | -
fatty-acid--CoA ligase (n-C20:0) | CoA + atp c10h12n5o13p3 + arachidate -> diphosphate + amp c10h12n5o7p + arachidyl coenzyme a | peroxisome | - | Acsl1 or Acsl3 or Acsl4 or Acsl5 or Acsl6 or Acsbg2 or LOC100773414 | -
peroxisomal acyl-CoA thioesterase (C22:0) | h2o + docosanoyl coenzyme a -> H+ + CoA + behenate, docosanoate | peroxisome | - | LOC100761464 or LOC100772859 or LOC100773723 or LOC100753522 or LOC100773433 or Baat | -
fatty-acid--CoA ligase (n-C22:0) | CoA + atp c10h12n5o13p3 + behenate, docosanoate -> diphosphate + amp c10h12n5o7p + docosanoyl coenzyme a | peroxisome | - | Acsl1 or Acsl3 or Slc27a2 or Slc27a2 or Acsl4 or Acsl6 or LOC100772169 or Acsbg2 or Acsl5 or LOC100773414 | -
peroxisomal acyl-CoA thioesterase (C24:0) | h2o + Lignoceroyl coenzyme A -> H+ + CoA + lignocerate; tetracosanoic acid | peroxisome | - | LOC100761464 or LOC100772859 or LOC100773723 or LOC100753522 or LOC100773433 or Baat | -
fatty-acid--CoA ligase (n-C24:0) | CoA + atp c10h12n5o13p3 + lignocerate; tetracosanoic acid -> diphosphate + amp c10h12n5o7p + Lignoceroyl coenzyme A | peroxisome | - | Acsf3 or Slc27a1 or Acsbg2 or LOC100773414 or Slc27a2 or Slc27a3 or Slc27a4 or Slc27a5 or Slc27a6 | -

Subsystem: FATTY ACID METABOLISM